One subsystem of Automatically generated from KEGG database (SysBioChalmers/RAVEN), a genome-scale metabolic model of an organism or community that the file does not name: 21 reactions.

reaction | equation | compartment | EC | gene rule | PMID
R05902 | (Gal)3 (GalNAc)1 (Glc)1 (Cer)1 + UDP-N-acetylglucosamine <=> (Gal)3(GalNAc)1(Glc)1(GlcNAc)1(Cer)1 + UDP | several | 2.4.1.- | - | -
R05903 | (Gal)3(GalNAc)1(Glc)1(GlcNAc)1(Cer)1 + UDP-galactose <=> (Gal)4(GalNAc)1(Glc)1(GlcNAc)1(Cer)1 + UDP | several | 2.4.1.- | - | -
R05904 | (Gal)4(GalNAc)1(Glc)1(GlcNAc)1(Cer)1 + GDP-L-fucose <=> (Gal)4(GalNAc)1(Glc)1(GlcNAc)1(LFuc)1(Cer)1 + GDP | several | 2.4.1.152 | - | -
R05960 | LacCer + UDP-galactose <=> CD77 + UDP | several | 2.4.1.228 | - | -
R05961 | H2O + CD77 <=> Galactose + LacCer | several | 3.2.1.22 | - | -
R11320 | LacCer + UDP-galactose <=> G00403 + UDP | several | 2.4.1.87 | - | -
R11321 | G00403 + UDP-N-acetyl-D-galactosamine <=> G00392 + UDP | several | 2.4.1.79 | - | -
R11322 | G00392 + UDP-N-acetyl-D-galactosamine <=> G02977 + UDP | several | 2.4.1.88 | - | -
R05962 | CD77 + UDP-N-acetyl-D-galactosamine <=> Globoside + UDP | several | 2.4.1.79 | - | -
R05963_c | H2O + Globoside <=> N-Acetyl-D-chondrosamine + CD77 | several | 3.2.1.52 | - | -
R05966 | H2O + IV3GalNAca-Gb4Cer <=> N-Acetyl-D-chondrosamine + Globoside | several | 3.2.1.49 | - | -
R05964 | Globoside + UDP-galactose <=> (Gal)3 (GalNAc)1 (Glc)1 (Cer)1 + UDP | several | 2.4.1.- | - | -
R05967 | (Gal)3 (GalNAc)1 (Glc)1 (Cer)1 + CMP-N-acetylneuraminate <=> MSGG + CMP | several | 2.4.3.2 | - | -
alpha-2,8-sialyltransferase | MSGG + CMP-N-acetylneuraminate <=> G00100 + CMP | several | 2.4.3.8 | - | -
galactoside 2-alpha-L-fucosyltransferase / xyloglucan alpha-(1,2)-fucosyltransferase (FUT1) (FT1) | (Gal)3 (GalNAc)1 (Glc)1 (Cer)1 + GDP-L-fucose <=> (Gal)3 (GalNAc)1 (Glc)1 (LFuc)1 (Cer)1 + GDP | several | 2.4.1.69 | - | -
UDP-GalNAc:Fuc alpha1->2Gal alpha1->3-N-acetylgalactosaminyltransferase | (Gal)3 (GalNAc)1 (Glc)1 (LFuc)1 (Cer)1 + UDP-N-acetyl-D-galactosamine <=> G00474 + UDP | several | 2.4.1.40 | - | -
UDP-Gal:Fuc alpha1->2Gal alpha1->3-galactosyltransferase | (Gal)3 (GalNAc)1 (Glc)1 (LFuc)1 (Cer)1 + UDP-galactose <=> UDP + G13341 | several | 2.4.1.37 | - | -
R05965 | Globoside + UDP-N-acetyl-D-galactosamine <=> IV3GalNAca-Gb4Cer + UDP | several | 2.4.1.88 | - | -
R11376 | Globoside + UDP-galactose <=> UDP + G11492 | several | 2.4.1.228 | - | -
R11379 | UDP-N-acetyl-D-galactosamine + G11492 <=> UDP + G13080 | several | 2.4.1.79 | - | -
R11377 | UDP-galactose + G13080 <=> UDP + G13081 | several | 2.4.1.228 | - | -

Subsystem: Glycosphingolipid biosynthesis - globo and isoglobo series